AGORA2 Bacillus mycoides VDM022: Propanoate metabolism
Organism: Bacillus mycoides VDM022
15 reactions and 39 genes.

reaction | equation | compartment | EC | gene rule | PMID
2-Hydroxybutyrate:NAD+ Oxidoreductase | 2-Hydroxybutyrate + NAD+ ⇌ 2-Oxobutanoate + H+ + NADH | cytosol | 1.1.1.27 | WP_002184723.1 or WP_002089250.1 or IKM_RS02810 or IKM_RS17685 or WP_002186119.1 or IKM_RS03390 | -
2-Oxobutanoate formate lyase | 2-Oxobutanoate + CoA → Formate + Propanoyl-CoA | cytosol | 2.3.1.54 | IKM_RS24075 | -
2-Methylcitrate Synthase | H2O + Oxaloacetate + Propanoyl-CoA → 2-methylcitrate(3-) + CoA + H+ | cytosol | 2.3.3.5 | IKM_RS15920 or IKM_RS21095 | -
2-methylcitrate dehydratase | 2-methylcitrate(3-) → (Z)-but-2-ene-1,2,3-tricarboxylate + H2O | cytosol | 4.2.1.79 | WP_002085755.1 or IKM_RS15915 | -
2-Methylisocitrate Dehydratase | (Z)-but-2-ene-1,2,3-tricarboxylate + H2O ⇌ (2S,3R)-3-hydroxybutane-1,2,3-tricarboxylate | cytosol | 4.2.1.99 | IKM_RS09735 | -
methylisocitrate lyase | (2S,3R)-3-hydroxybutane-1,2,3-tricarboxylate ⇌ Pyruvate + Succinate | cytosol | 4.1.3.30 | IKM_RS15910 or WP_002168448.1 | -
Malonyl CoA pyruvate carboxytransferase | Malonyl-CoA + Pyruvate ⇌ Acetyl-CoA + Oxaloacetate | cytosol | - | IKM_RS08325 or WP_002128846.1 | -
S 2 Methyl 3 oxopropanoyl CoA pyruvate carboxyltransferase | (S)-methylmalonyl-CoA(5-) + Pyruvate ⇌ Oxaloacetate + Propanoyl-CoA | cytosol | - | WP_002128846.1 or IKM_RS08325 | -
Phosphate acetyltransferase | phosphate + Propanoyl-CoA → CoA + Propanoyl phosphate | cytosol | 2.3.1.8 | IKM_RS00840 or WP_002016367.1 | -
Propionate kinase | ADP + Propanoyl phosphate ⇌ ATP + Propionate | cytosol | 2.7.2.1 | IKM_RS04635 or WP_002015546.1 | -
Acetate Coenzyme A Ligase (ADP-Forming) | ATP + CoA + Propionate → ADP + phosphate + Propanoyl-CoA | cytosol | 6.2.1.13 | unknown gene and IKM_RS04505 | -
Acetoacetyl Coenzyme A:Acetate Coa-Transferase | Acetoacetate + ATP + CoA → Acetoacetyl-CoA + AMP + Diphosphate | cytosol | 6.2.1.16 | IKM_RS14775 and (IKM_RS09675 or WP_002011193.1 or IKM_RS10660 or WP_002186632.1 or IKM_RS22270 or IKM_RS21220 or WP_002184881.1 or IKM_RS14500 or WP_002185168.1 or IKM_RS05170) | -
ATP:branched-chain-fatty-acid 1-phosphotransferase | ATP + H+ + Isobutyrate, 2-Methylpropanoate ⇌ 2-Methylpropanoyl phosphate + ADP | cytosol | - | WP_002088068.1 or WP_002186181.1 | -
2-Hydroxybutane-1,2,4-tricarboxylate hydro-lyase | Homocitrate ⇌ H2O + cis-Homoaconitate (iAF692) | cytosol | - | WP_002126948.1 | -
3-Oxopropanoate:NADP+ oxidoreductase (decarboxylating, CoA-acetylating) | CoA + 3-oxopropanoate + NADP+ ⇌ H+ + Malonyl-CoA + NADPH | cytosol | - | IKM_RS15500 or IKM_RS08780 or WP_002168402.1 or WP_002121729.1 | -